A KEGG organism pathway
Organism: Enterobacteriaceae bacterium ENNIH2 (Prokaryotes > Bacteria > Enterobacteria > unclassified Enterobacteriaceae)
Derived from the reference map by orthology, which does not show that the pathway is active here.
Only part of this genome's gene assignments is listed here.

[Reaction sequence 1]
1) D-Glucose 1-phosphate => ADP-glucose. ATP + D-Glucose 1-phosphate <=> Diphosphate + ADP-glucose (R00948, EC 2.7.7.27). Catalysed by glucose-1-phosphate adenylyltransferase: glgC (C2U52_10075).
2) ADP-glucose => Amylose. ADP-glucose + Amylose <=> ADP + Amylose (R02421, EC 2.4.1.21). Catalysed by starch synthase: C2U52_10080.
3) Amylose <=> Starch (R02110, EC 2.4.1.18). Catalysed by 1,4-alpha-glucan branching enzyme: C2U52_10065.
4) Starch => Maltodextrin. Starch + n H2O <=> (n+1) Maltodextrin (R11261, EC 3.2.1.68). Catalysed by isoamylase: glgX (C2U52_22800).
5) Maltodextrin <=> 1-alpha-D-[(1->4)-alpha-D-Glucosyl](n-1)-alpha-D-glucopyranoside (R01824, EC 5.4.99.15). Catalysed by (1->4)-alpha-D-glucan 1-alpha-D-glucosylmutase: treY (C2U52_22805).
6) 1-alpha-D-[(1->4)-alpha-D-Glucosyl](n-1)-alpha-D-glucopyranoside => alpha,alpha-Trehalose. 1-alpha-D-[(1->4)-alpha-D-Glucosyl](n-1)-alpha-D-glucopyranoside + H2O <=> alpha,alpha-Trehalose + Maltodextrin (R11256, EC 3.2.1.141). Catalysed by maltooligosyltrehalose trehalohydrolase: treZ (C2U52_22810).

[Reaction sequence 2]
1) Starch => D-Glucose 1-phosphate. Starch + Orthophosphate <=> Amylose + D-Glucose 1-phosphate (R02111, EC 2.4.1.1). Catalysed by glycogen phosphorylase: C2U52_10085, C2U52_10125; 4-alpha-glucanotransferase: C2U52_10130; glycogen debranching enzyme: C2U52_10070.
2) D-Glucose 1-phosphate <=> D-Glucose 6-phosphate (R08639, EC 5.4.2.2). Catalysed by phosphoglucomutase: C2U52_28740.

[Further reactions]
* D-Glucose 1-phosphate => UDP-glucose. UTP + D-Glucose 1-phosphate <=> Diphosphate + UDP-glucose (R00289, EC 2.7.7.9). Catalysed by UTP--glucose-1-phosphate uridylyltransferase: galU (C2U52_13915), C2U52_18415, galU (C2U52_24180).
* D-Glucose => D-Glucose 6-phosphate. ATP + D-Glucose <=> ADP + D-Glucose 6-phosphate (R00299, EC 2.7.1.2). Catalysed by glucokinase: C2U52_16440.
* alpha,alpha-Trehalose => D-Glucose. alpha,alpha-Trehalose + H2O <=> 2 D-Glucose (R00010, EC 3.2.1.28). Catalysed by alpha,alpha-trehalase: treF (C2U52_09505), treA (C2U52_25745).
* D-Glucose 6-phosphate <=> D-Fructose 6-phosphate (R00771, EC 5.3.1.9). Catalysed by glucose-6-phosphate isomerase: C2U52_06490.
* UDP-glucose + D-Glucose 6-phosphate => alpha,alpha'-Trehalose 6-phosphate. UDP-glucose + alpha-D-Glucose 6-phosphate <=> UDP + alpha,alpha'-Trehalose 6-phosphate (R02737, EC 2.4.1.15). Catalysed by trehalose 6-phosphate synthase: C2U52_26620.
* alpha,alpha'-Trehalose 6-phosphate => D-Glucose + D-Glucose 6-phosphate. H2O + alpha,alpha'-Trehalose 6-phosphate <=> D-Glucose + D-Glucose 6-phosphate (R00837, EC 3.2.1.122, 3.2.1.93). Catalysed by trehalose-6-phosphate hydrolase: treC (C2U52_04465); maltose-6'-phosphate glucosidase: C2U52_08400, C2U52_15895.
* alpha,alpha'-Trehalose 6-phosphate => alpha,alpha-Trehalose. alpha,alpha'-Trehalose 6-phosphate + H2O <=> alpha,alpha-Trehalose + Orthophosphate (R02778, EC 3.1.3.12). Catalysed by trehalose 6-phosphate phosphatase: C2U52_26625.
* alpha,alpha-Trehalose => alpha,alpha'-Trehalose 6-phosphate. alpha,alpha-Trehalose + Protein N(pi)-phospho-L-histidine <=> alpha,alpha'-Trehalose 6-phosphate + Protein histidine (R02780, EC 2.7.1.201). Catalysed by sugar PTS system EIIA component: C2U52_16310; trehalose PTS system EIIBC or EIIBCA component: C2U52_04460.
* Cellobiose => D-Glucose. Cellobiose + H2O <=> 2 D-Glucose (R00306, EC 3.2.1.21). Catalysed by beta-glucosidase: C2U52_18095.
* Cellobiose => 6-Phospho-beta-D-glucosyl-(1,4)-D-glucose. Protein N(pi)-phospho-L-histidine + Cellobiose <=> Protein histidine + 6-Phospho-beta-D-glucosyl-(1,4)-D-glucose (R11172, EC 2.7.1.205). Catalysed by cellobiose PTS system EIIA component: C2U52_06735, C2U52_08495, C2U52_20740; cellobiose PTS system EIIB component: C2U52_06730, C2U52_08510, C2U52_14050, C2U52_20730, C2U52_29915; cellobiose PTS system EIIC component: C2U52_03660, C2U52_08505, C2U52_14040, C2U52_20735, C2U52_28105.
* 6-Phospho-beta-D-glucosyl-(1,4)-D-glucose => D-Glucose 6-phosphate + D-Glucose. 6-Phospho-beta-D-glucosyl-(1,4)-D-glucose + H2O <=> D-Glucose + D-Glucose 6-phosphate (R00839, EC 3.2.1.86). Catalysed by 6-phospho-beta-glucosidase: C2U52_20750; 6-phospho-beta-glucosidase: C2U52_08500, C2U52_13740, C2U52_14045, C2U52_14645, C2U52_18060, C2U52_28110, C2U52_28245, C2U52_28250.
* Cellodextrin => Cellobiose + D-Glucose. Cellodextrin + (n-2) H2O <=> (n-2) D-Glucose + Cellobiose (R02887, EC 3.2.1.21). Catalysed by beta-glucosidase: C2U52_18095.
* Starch <=> Dextrin + Maltose (R02112, EC 3.2.1.1). Catalysed by alpha-amylase: C2U52_09145, C2U52_19530.
* Maltose => D-Glucose. Maltose + H2O <=> 2 D-Glucose (R00028, EC 3.2.1.20). Catalysed by alpha-glucosidase: C2U52_28080, C2U52_30885.
* Maltose => Maltose 6'-phosphate. Protein N(pi)-phospho-L-histidine + Maltose <=> Protein histidine + Maltose 6'-phosphate (R04111, EC 2.7.1.208). Catalysed by alpha-glucoside PTS system EIICB component: C2U52_08395; sugar PTS system EIIA component: C2U52_16310; maltose/glucose PTS system EIICB component: C2U52_15900.
* Maltose 6'-phosphate => D-Glucose + D-Glucose 6-phosphate. H2O + Maltose 6'-phosphate <=> D-Glucose + D-Glucose 6-phosphate (R00838, EC 3.2.1.122). Catalysed by maltose-6'-phosphate glucosidase: C2U52_08400, C2U52_15895.
* Maltose => D-Glucose + Amylose. Amylose + n D-Glucose <=> n Maltose (R05196, EC 2.4.1.25). Catalysed by 4-alpha-glucanotransferase: C2U52_10130.
* Maltodextrin => Maltose. Maltodextrin + H2O <=> Maltose (R11262, EC 3.2.1.1). Catalysed by alpha-amylase: C2U52_09145, C2U52_19530.
* Sucrose => D-Glucose + D-Fructose. Sucrose + H2O <=> D-Fructose + D-Glucose (R00801, EC 3.2.1.20, 3.2.1.26). Catalysed by alpha-glucosidase: C2U52_28080, C2U52_30885; beta-fructofuranosidase: C2U52_12600.
* D-Fructose => D-Fructose 6-phosphate. ATP + D-Fructose <=> ADP + D-Fructose 6-phosphate (R00760, EC 2.7.1.4). Catalysed by fructokinase: C2U52_08755, C2U52_12585, C2U52_30930.
* Sucrose => Sucrose 6-phosphate. Sucrose + Protein N(pi)-phospho-L-histidine <=> Sucrose 6-phosphate + Protein histidine (R00811, EC 2.7.1.211). Catalysed by sucrose PTS system EIIBCA or EIIBC component: C2U52_12595, C2U52_15725.
* Sucrose 6-phosphate => D-Fructose + D-Glucose 6-phosphate. Sucrose 6-phosphate + H2O <=> D-Fructose + D-Glucose 6-phosphate (R03921, EC 3.2.1.26). Catalysed by beta-fructofuranosidase: C2U52_12600.
* UDP-glucose => Cellulose. UDP-glucose + Cellulose <=> UDP + Cellulose (R02889, EC 2.4.1.12). Catalysed by cellulose synthase (UDP-forming): bcsA (C2U52_09350), bcsA (C2U52_09415), bcsA (C2U52_13940).
* beta-D-Glucoside => D-Glucose. beta-D-Glucoside + H2O <=> D-Glucose + ROH (R03527, EC 3.2.1.21). Catalysed by beta-glucosidase: C2U52_18095.

This pathway is Starch and sucrose metabolism - Enterobacteriaceae bacterium ENNIH2.
KEGG pathway ebc00500
Class: Metabolism > Carbohydrate metabolism

[Modules complete in this genome]
* Trehalose biosynthesis, D-glucose-1P => trehalose (M00565)
* Glycogen degradation, glycogen => glucose-6P (M00855)
* Glycogen biosynthesis, glucose-1P => glycogen/starch (M00854)
